AGORA2 Staphylococcus epidermidis VCU128: Bile acid metabolism
Organism: Staphylococcus epidermidis VCU128
3 reactions and 8 genes.

- Glycodeoxycholic Acid + H2O -> deoxycholic acid + Glycine + H+ in the extracellular space. Glycodeoxycholate hydrolysis by bile salt hydrolase (EC 3.5.1.24), encoded by WP_002447730.1 or WP_002490467.1 or SEVCU128_RS09805.
- 3alpha,7alpha,12alpha,24-Tetrahydroxy-5beta-cholestanoyl-CoA + NAD+ <-> 3alpha,7alpha,12alpha-trihydroxy-24-oxo-5beta-cholestan-26-oyl-CoA(4-) + H+ + NADH in the cytosol. rxn03289, encoded by SEVCU128_RS05910 or SEVCU128_RS00135 or WP_032603025.1 or SEVCU128_RS08040 or WP_002475057.1.
- H2O + Taurodeoxycholic acid -> deoxycholic acid + Taurine in the extracellular space. Taurodeoxycholate hydrolysis by bile salt hydrolase (EC 3.5.1.24), encoded by SEVCU128_RS09805 or WP_002447730.1 or WP_002490467.1.

Genes: WP_002447730.1, WP_002490467.1, SEVCU128_RS09805, SEVCU128_RS05910, SEVCU128_RS00135, WP_032603025.1, SEVCU128_RS08040, WP_002475057.1